Cardiolipin Biosynthesis CL(8:0/a-17:0/19:0/i-22:0) (PW371692)

Organism: Homo sapiens
Category: Metabolic

Summary
Cardiolipin (CL) is an important component of the inner mitochondrial membrane where it constitutes about 20% of the total lipid composition. It is essential for the optimal function of numerous enzymes that are involved in mitochondrial energy metabolism (Wikipedia). Cardiolipin biosynthesis occurs mainly in the mitochondria, but there also exists an alternative synthesis route for CDP-diacylglycerol that takes place in the endoplasmic reticulum. This second route may supplement this pathway. All membrane-localized enzymes are coloured dark green in the image. First, dihydroxyacetone phosphate (or glycerone phosphate) from glycolysis is used by the cytosolic enzyme glycerol-3-phosphate dehydrogenase [NAD(+)] to synthesize sn-glycerol 3-phosphate. Second, the mitochondrial outer membrane enzyme glycerol-3-phosphate acyltransferase esterifies an acyl-group to the sn-1 position of sn-glycerol 3-phosphate to form 1-acyl-sn-glycerol 3-phosphate (lysophosphatidic acid or LPA). Third, the enzyme 1-acyl-sn-glycerol-3-phosphate acyltransferase converts LPA into phosphatidic acid (PA or 1,2-diacyl-sn-glycerol 3-phosphate) by esterifying an acyl-group to the sn-2 position of the glycerol backbone. PA is then transferred to the inner mitochondrial membrane to continue cardiolipin synthesis. Fourth, magnesium-dependent phosphatidate cytidylyltransferase catalyzes the conversion of PA into CDP-diacylglycerol. Fifth, CDP-diacylglycerol--glycerol-3-phosphate 3-phosphatidyltransferase synthesizes phosphatidylglycerophosphate (PGP). Sixth, phosphatidylglycerophosphatase and protein-tyrosine phosphatase dephosphorylates PGP to form phosphatidylglycerol (PG). Last, cardiolipin synthase catalyzes the synthesis of cardiolipin by transferring a phosphatidyl group from a second CDP-diacylglycerol to PG. It requires a divalent metal cation cofactor.

Proteins
Glycerol-3-phosphate dehydrogenase [NAD(+)], cytoplasmic (GPD1, P21695); 1-Acyl-sn-glycerol-3-phosphate acyltransferase epsilon (AGPAT5, Q9NUQ2); Phosphatidate cytidylyltransferase 2 (CDS2, O95674); CDP-diacylglycerol--glycerol-3-phosphate 3-phosphatidyltransferase, mitochondrial (PGS1, Q32NB8); Phosphatidylglycerophosphatase and protein-tyrosine phosphatase 1 (PTPMT1, Q8WUK0); Cardiolipin synthase (CRLS1, Q9UJA2); Glycerol-3-phosphate acyltransferase

Genes in the diagram
GPAM

Metabolites
Anteisoheptadecanoyl-CoA; Coenzyme A; Cytidine monophosphate; Cytidine triphosphate; Dihydroxyacetone phosphate; Glycerol 3-phosphate; Hydrogen Ion; LysoPA(8:0/0:0); NAD; NADH; Octanoyl-CoA; PA(8:0/a-17:0); PG(16:0/16:0); Phosphate; Pyrophosphate; Water

Reactions among these elements
1. Dihydroxyacetone phosphate + NADH => Glycerol 3-phosphate + NAD; catalysed by Glycerol-3-phosphate dehydrogenase [NAD(+)], cytoplasmic (GPD1)
2. Octanoyl-CoA + Glycerol 3-phosphate => Coenzyme A + LysoPA(8:0/0:0); catalysed by Glycerol-3-phosphate acyltransferase (GPAM)
3. LysoPA(8:0/0:0) + Anteisoheptadecanoyl-CoA => Coenzyme A + PA(8:0/a-17:0); catalysed by 1-Acyl-sn-glycerol-3-phosphate acyltransferase epsilon

References
PMID 16678169, PMID 21173190, PMID 22409430, PMID 18238778